# 2-Oxocarboxylic acid metabolism - Bombilactobacillus bombi
KEGG pathway lbm01210
Organism: Bombilactobacillus bombi (Prokaryotes > Bacteria > Bacilli > Bombilactobacillus)
Projected from a reference pathway through KEGG orthologs, so not all of it need apply to this organism.
Only part of this genome's gene assignments is listed here.
Class: Pathway map

2-Oxocarboxylic acids, also called 2-oxo acids and alpha-keto acids, are the most elementary set of metabolites that includes pyruvate (2-oxopropanoate), 2-oxobutanoate, oxaloacetate (2-oxosuccinate) and 2-oxoglutarate. This diagram illustrates the architecture of chain extension and modification reaction modules for 2-oxocarboxylic acids. The chain extension module RM001 is a tricarboxylic pathway where acetyl-CoA derived carbon is used to extend the chain length by one. The chain modification modules RM002 (including RM032) and RM033, together with a reductive amination step (RC00006 or RC00036), generate basic and branched-chain amino acids, respectively. The modification module RM030 is used in the biosynthesis of glucosinolates, a class of plant secondary metabolites, for conversion to oxime followed by addition of thio-glucose moiety. Furthermore, the chain extension from 2-oxoadipate to 2-oxosuberate is followed by coenzyme B biosynthesis in methonogenic archaea.

## Reactions
  Pyruvate => (S)-2-Acetolactate. (S)-2-Acetolactate + CO2 <=> 2 Pyruvate (R00226, EC 2.2.1.6). Catalysed by acetolactate synthase I/II/III large subunit: alsS (DS830_05595).
  3-Methyl-2-oxobutanoic acid <=> L-Valine. L-Valine + 2-Oxoglutarate <=> 3-Methyl-2-oxobutanoic acid + L-Glutamate (R01214, EC 2.6.1.42). Catalysed by branched-chain amino acid aminotransferase: DS830_05160.
  2-Oxobutanoate => (S)-2-Aceto-2-hydroxybutanoate. Pyruvate + 2-Oxobutanoate <=> (S)-2-Aceto-2-hydroxybutanoate + CO2 (R08648, EC 2.2.1.6). Catalysed by acetolactate synthase I/II/III large subunit: alsS.
  (S)-3-Methyl-2-oxopentanoic acid <=> L-Isoleucine. L-Isoleucine + 2-Oxoglutarate <=> (S)-3-Methyl-2-oxopentanoic acid + L-Glutamate (R02199, EC 2.6.1.42). Catalysed by branched-chain amino acid aminotransferase: DS830_05160.
  L-Aspartate => 4-Phospho-L-aspartate. ATP + L-Aspartate <=> ADP + 4-Phospho-L-aspartate (R00480, EC 2.7.2.4). Catalysed by aspartate kinase: DS830_04210.
  4-Phospho-L-aspartate => L-Aspartate 4-semialdehyde. L-Aspartate 4-semialdehyde + Orthophosphate + NADP+ <=> 4-Phospho-L-aspartate + NADPH + H+ (R02291, EC 1.2.1.11). Catalysed by aspartate-semialdehyde dehydrogenase: DS830_04175.
  2-Oxoglutarate => Succinyl-CoA. 2-Oxoglutarate + CoA + NAD+ <=> Succinyl-CoA + CO2 + NADH + H+ (R08549, EC 1.2.1.105). Catalysed by dihydrolipoyl dehydrogenase: lpdA (DS830_03710).
  2-Oxoadipate => Glutaryl-CoA. 2-Oxoadipate + CoA + NAD+ <=> Glutaryl-CoA + CO2 + NADH + H+ (R01933, EC 1.2.1.-). Catalysed by dihydrolipoyl dehydrogenase: lpdA.
  Pyruvate => Acetyl-CoA. Pyruvate + CoA + NAD+ <=> Acetyl-CoA + CO2 + NADH + H+ (R00209, EC 1.2.1.104). Catalysed by pyruvate dehydrogenase E1 component subunit alpha: DS830_03725; pyruvate dehydrogenase E1 component subunit beta: DS830_03720; dihydrolipoyl dehydrogenase: lpdA; pyruvate dehydrogenase E2 component (dihydrolipoyllysine-residue acetyltransferase): DS830_03715.
  (S)-2-Acetolactate => (R)-Acetoin. (S)-2-Acetolactate <=> (R)-Acetoin + CO2 (R02948, EC 4.1.1.5). Catalysed by acetolactate decarboxylase: budA (DS830_05590).
  3-Methyl-2-oxobutanoic acid => 2-Methylpropanoyl-CoA. 3-Methyl-2-oxobutanoic acid + CoA + NAD+ <=> 2-Methylpropanoyl-CoA + CO2 + NADH + H+ (R01210, EC 1.2.1.25). Catalysed by dihydrolipoyl dehydrogenase: lpdA.
  2-Oxobutanoate <=> (S)-2-Aminobutanoate. (S)-2-Aminobutanoate + 2-Oxoglutarate <=> 2-Oxobutanoate + L-Glutamate (R10991, EC 2.6.1.42). Catalysed by branched-chain amino acid aminotransferase: DS830_05160.
  (S)-3-Methyl-2-oxopentanoic acid => (S)-2-Methylbutanoyl-CoA. (S)-3-Methyl-2-oxopentanoic acid + CoA + NAD+ <=> (S)-2-Methylbutanoyl-CoA + CO2 + NADH + H+ (R03171, EC 1.2.1.25). Catalysed by dihydrolipoyl dehydrogenase: lpdA.
  4-Methyl-2-oxopentanoate <=> L-Leucine. L-Leucine + 2-Oxoglutarate <=> 4-Methyl-2-oxopentanoate + L-Glutamate (R01090, EC 2.6.1.42). Catalysed by branched-chain amino acid aminotransferase: DS830_05160.
  4-Methyl-2-oxopentanoate => 3-Methylbutanoyl-CoA. 4-Methyl-2-oxopentanoate + CoA + NAD+ <=> 3-Methylbutanoyl-CoA + CO2 + NADH + H+ (R01651, EC 1.2.1.25). Catalysed by dihydrolipoyl dehydrogenase: lpdA.
  Links 2-Oxo-5-methylthiopentanoic acid and Homomethionine. 2-Oxo-5-methylthiopentanoic acid + L-Amino acid <=> Homomethionine + 2-Oxo acid (R08622, EC 2.6.1.-). Catalysed by branched-chain amino acid aminotransferase: DS830_05160.
  Links 2-Oxo-6-methylthiohexanoic acid and Dihomomethionine. 2-Oxo-6-methylthiohexanoic acid + L-Amino acid <=> Dihomomethionine + 2-Oxo acid (R08626, EC 2.6.1.-). Catalysed by branched-chain amino acid aminotransferase: DS830_05160.

## Modules complete in this genome
  Pyruvate oxidation, pyruvate => acetyl-CoA (M00307)

## Related pathways
  Citrate cycle (TCA cycle); Arginine biosynthesis; Alanine, aspartate and glutamate metabolism; Glycine, serine and threonine metabolism; Cysteine and methionine metabolism; Valine, leucine and isoleucine biosynthesis; Lysine biosynthesis; Lysine degradation; Pyruvate metabolism; Propanoate metabolism; Methane metabolism
